A KEGG organism pathway
Organism: Heterocephalus glaber (naked mole-rat) (Eukaryotes > Animals > Mammals > Rodents) (part 13 of 15)
The steps and any description are KEGG's general ones. This genome's genes are matched to them by orthology.

[Further reactions]
* IDP <=> IMP. IDP + H2O <=> IMP + Orthophosphate (R00961, EC 3.6.1.5, 3.6.1.6, 3.6.1.64). Catalysed by apyrase: Entpd3, Entpd8, Entpd1; ectonucleoside triphosphate diphosphohydrolase 5/6: Entpd5, Entpd6; soluble calcium-activated nucleotidase 1: Cant1; ectonucleoside triphosphate diphosphohydrolase 4: Entpd4; U8 snoRNA-decapping enzyme: Nudt16 (101709761), 101717221.
* ITP <=> IMP. ITP + H2O <=> IMP + Diphosphate (R00720, EC 3.6.1.66). Catalysed by XTP/dITP diphosphohydrolase: Itpa.
* ITP <=> IDP. ATP + IDP <=> ADP + ITP (R00722, EC 2.7.4.6). Catalysed by nucleoside-diphosphate kinase: Nme6, Nme4, Nme7, Nme3, Nme1, Nme2; adenylate/nucleoside-diphosphate kinase: Ak9.
* Ethanol <=> Acetaldehyde. Ethanol + NADP+ <=> Acetaldehyde + NADPH + H+ (R00746, EC 1.1.1.2). Catalysed by alcohol dehydrogenase (NADP+): Akr1a1.
* Ethanol <=> Acetaldehyde. Ethanol + NAD+ <=> Acetaldehyde + NADH + H+ (R00754, EC 1.1.1.1). Catalysed by S-(hydroxymethyl)glutathione dehydrogenase / alcohol dehydrogenase: 101707720, Adh5.
* D-Sorbitol <=> D-Fructose. D-Sorbitol + NAD+ <=> D-Fructose + NADH + H+ (R00875, EC 1.1.1.14). Catalysed by L-iditol 2-dehydrogenase: Sord.
* beta-Alanyl-L-arginine <=> beta-Alanine. ATP + L-Arginine + beta-Alanine <=> ADP + Orthophosphate + beta-Alanyl-L-arginine (R00912, EC 6.3.2.11). Catalysed by carnosine synthase: Carns1.
* P1,P4-Bis(5'-uridyl) tetraphosphate <=> UTP. P1,P4-Bis(5'-uridyl) tetraphosphate + H2O <=> UTP + UMP (R00969, EC 3.6.1.17). Catalysed by bis(5'-nucleosidyl)-tetraphosphatase: Nudt2.
* Dolichyl phosphate D-mannose <=> GDP-mannose + Dolichyl phosphate. GDP-mannose + Dolichyl phosphate <=> GDP + Dolichyl phosphate D-mannose (R01009, EC 2.4.1.83). Catalysed by dolichol-phosphate mannosyltransferase: Dpm1 (101723294), 106008430; dolichol phosphate-mannose biosynthesis regulatory protein: Dpm2; dolichol-phosphate mannosyltransferase subunit 3: Dpm3 (101708315).
* D-Ribose <=> D-Ribose 5-phosphate. ATP + D-Ribose <=> ADP + D-Ribose 5-phosphate (R01051, EC 2.7.1.15). Catalysed by ribokinase: Rbks (101723768).
* ADP-ribose <=> D-Ribose 5-phosphate. ADP-ribose + H2O <=> AMP + D-Ribose 5-phosphate (R01054, EC 3.6.1.13, 3.6.1.53). Catalysed by manganese-dependent ADP-ribose/CDP-alcohol diphosphatase: Adprm (101700336); ADP-ribose diphosphatase / 8-oxo-dGDP phosphatase / ADP-D-ribose pyrophosphorylase: Nudt5 (101722031); ADP-ribose diphosphatase: Nudt9 (101723004).
* Histamine <=> L-Histidine. L-Histidine <=> Histamine + CO2 (R01167, EC 4.1.1.22). Catalysed by histidine decarboxylase: Hdc (101711940).
* P1,P4-Bis(5'-guanosyl) tetraphosphate <=> GTP. P1,P4-Bis(5'-guanosyl) tetraphosphate + H2O <=> GTP + GMP (R01232, EC 3.6.1.17). Catalysed by bis(5'-nucleosidyl)-tetraphosphatase: Nudt2.
* 2-Oxosuccinamate <=> Oxaloacetate. 2-Oxosuccinamate + H2O <=> Oxaloacetate + Ammonia (R00348, EC 3.5.1.3). Catalysed by omega-amidase: Nit2.
* Acyl-[acyl-carrier protein] <=> trans-2,3-Dehydroacyl-[acyl-carrier protein]. Acyl-[acyl-carrier protein] + NADP+ <=> trans-2,3-Dehydroacyl-[acyl-carrier protein] + NADPH + H+ (R01404, EC 1.3.1.-). Catalysed by fatty acid synthase, animal type: Fasn; mitochondrial enoyl-[acyl-carrier protein] reductase / trans-2-enoyl-CoA reductase: Mecr.
* D-Xylose <=> D-Xylonolactone. D-Xylose + NADP+ <=> D-Xylonolactone + NADPH + H+ (R01430, EC 1.1.1.179). Catalysed by dihydrodiol dehydrogenase / D-xylose 1-dehydrogenase (NADP): Dhdh (101713222).
* D-Xylose <=> Xylitol. Xylitol + NADP+ <=> D-Xylose + NADPH + H+ (R01431, EC 1.1.1.21). Catalysed by aldehyde reductase: 101705915, Akr1b10, Akr1b1.
* Cob(I)alamin <=> Cobamide coenzyme. ATP + Cob(I)alamin <=> Triphosphate + Cobamide coenzyme (R01492, EC 2.5.1.17). Catalysed by cob(I)alamin adenosyltransferase: Mmab.
* Deoxycytidine <=> dCMP. dCMP + H2O <=> Deoxycytidine + Orthophosphate (R01664, EC 3.1.3.5, 3.1.3.89). Catalysed by 5'-nucleotidase: Nt5c2, Nt5m, Nt5c, Nt5c1a, Nt5c1b, Nt5dc4; 5'-deoxynucleotidase: Hddc2; 5'-nucleotidase: Nt5e.
* Deoxycytidine <=> dCMP. ATP + Deoxycytidine <=> ADP + dCMP (R01666, EC 2.7.1.74). Catalysed by deoxycitidine/deoxyadenosine/deoxyguanosine kinase: Dck.
* Butanoic acid <=> Butanoyl-CoA. ATP + Butanoic acid + CoA <=> AMP + Diphosphate + Butanoyl-CoA (R01176, EC 6.2.1.2). Catalysed by medium-chain acyl-CoA synthetase: Acsm4 (101698533), Acsm3 (101703873), Acsm5 (101711830), Acsm2a (101712192); medium-chain acyl-CoA ligase / lipoate-activating enzyme: Acsm1 (101712893).
* Pyridoxal <=> 4-Pyridoxate. Pyridoxal + Oxygen + H2O <=> 4-Pyridoxate + Hydrogen peroxide (R01709, EC 1.2.3.1). Catalysed by aldehyde oxidase: LOC101710340, Aox4, Aox1.
* Pyridoxal <=> Pyridoxamine. Pyridoxamine + H2O + Oxygen <=> Pyridoxal + Ammonia + Hydrogen peroxide (R01710, EC 1.4.3.5). Catalysed by pyridoxamine 5'-phosphate oxidase: Pnpo.
* Pyridoxal <=> Pyridoxine. Pyridoxine + Oxygen <=> Pyridoxal + Hydrogen peroxide (R01711, EC 1.4.3.5). Catalysed by pyridoxamine 5'-phosphate oxidase: Pnpo.
* (R)-S-Lactoylglutathione <=> (R)-Lactate. (R)-S-Lactoylglutathione + H2O <=> Glutathione + (R)-Lactate (R01736, EC 3.1.2.6). Catalysed by hydroxyacylglutathione hydrolase: Hagh (101725432).
* D-Sorbitol <=> alpha-D-Glucose. D-Sorbitol + NADP+ <=> alpha-D-Glucose + NADPH + H+ (R01787, EC 1.1.1.21). Catalysed by aldehyde reductase: 101705915, Akr1b10, Akr1b1.
* Sedoheptulose <=> Sedoheptulose 7-phosphate. ATP + Sedoheptulose <=> ADP + Sedoheptulose 7-phosphate (R01844, EC 2.7.1.14). Catalysed by sedoheptulokinase: Shpk (101720833).
* D-Glucosamine <=> D-Glucosamine 6-phosphate. ATP + D-Glucosamine <=> ADP + D-Glucosamine 6-phosphate (R01961, EC 2.7.1.1). Catalysed by hexokinase: Hk3, Hkdc1, Hk1, Hk2.
* Histamine <=> Imidazole-4-acetaldehyde. Histamine + Oxygen + H2O <=> Imidazole-4-acetaldehyde + Ammonia + Hydrogen peroxide (R02150, EC 1.4.3.22). Catalysed by diamine oxidase: Aoc1.
* Imidazole-4-acetaldehyde <=> Imidazole-4-acetate. Imidazole-4-acetaldehyde + NAD+ + H2O <=> Imidazole-4-acetate + NADH + H+ (R04065, EC 1.2.1.3). Catalysed by aldehyde dehydrogenase (NAD+): Aldh16a1, Aldh1b1, Aldh2, Aldh3a2; aldehyde dehydrogenase family 9 member A1: Aldh9a1; aldehyde dehydrogenase family 7 member A1: Aldh7a1.
* Histamine <=> N-Methylhistamine. S-Adenosyl-L-methionine + Histamine <=> S-Adenosyl-L-homocysteine + N-Methylhistamine (R02155, EC 2.1.1.8). Catalysed by histamine N-methyltransferase: Hnmt (101702942).
* N-Methylhistamine <=> Methylimidazole acetaldehyde. N-Methylhistamine + H2O + Oxygen <=> Methylimidazole acetaldehyde + Ammonia + Hydrogen peroxide (R04674, EC 1.4.3.22, 1.4.3.4). Catalysed by monoamine oxidase: Maob, Maoa; diamine oxidase: Aoc1.
* Methylimidazole acetaldehyde <=> Methylimidazoleacetic acid. Methylimidazole acetaldehyde + NAD+ + H2O <=> Methylimidazoleacetic acid + NADH + H+ (R04996, EC 1.2.1.5). Catalysed by aldehyde dehydrogenase (NAD(P)+): Aldh3a1, Aldh3b1, Aldh3b2.
* 5alpha-Pregnane-3,20-dione <=> Progesterone. 5alpha-Pregnane-3,20-dione + NADP+ <=> Progesterone + NADPH + H+ (R02208, EC 1.3.1.22). Catalysed by 3-oxo-5-alpha-steroid 4-dehydrogenase 1: Srd5a1; 3-oxo-5-alpha-steroid 4-dehydrogenase 2: Srd5a2; 3-oxo-5-alpha-steroid 4-dehydrogenase 3 / polyprenol reductase: Srd5a3.
* Prostaglandin H2 <=> Prostaglandin G2. Prostaglandin H2 + Acceptor + H2O <=> Prostaglandin G2 + Reduced acceptor (R00073, EC 1.14.99.1). Catalysed by prostaglandin-endoperoxide synthase 1: Ptgs1 (101698854); prostaglandin-endoperoxide synthase 2: Ptgs2 (101704771).
* Prostaglandin G2 <=> Arachidonate. Arachidonate + 2 Oxygen <=> Prostaglandin G2 (R01590, EC 1.14.99.1). Catalysed by prostaglandin-endoperoxide synthase 1: Ptgs1; prostaglandin-endoperoxide synthase 2: Ptgs2.
* Arachidonate <=> Phosphatidylcholine. Phosphatidylcholine + H2O <=> 1-Acyl-sn-glycero-3-phosphocholine + Arachidonate (R01317, EC 3.1.1.4). Catalysed by secretory phospholipase A2: Pla2g2c, Pla2g10, Pla2g1b, Pla2g12b, Pla2g12a, Pla2g3, LOC101710939, Pla2g5, LOC101711672, Pla2g2e, LOC101725805, Pla2g2f; phospholipase B1, membrane-associated: Plb1; cytosolic phospholipase A2: Jmjd7, Pla2g4a, Pla2g4e, Pla2g4f, Pla2g4c, Pla2g4d; calcium-independent phospholipase A2: Pla2g6; HRAS-like suppressor 3: Pla2g16, 101713128.
* Arachidonate <=> 12(S)-HPETE. Arachidonate + Oxygen <=> 12(S)-HPETE (R01596, EC 1.13.11.31). Catalysed by arachidonate 12-lipoxygenase: Alox12 (101702123).
* 12(S)-HPETE <=> Hepoxilin A3 (R07039, EC 5.4.4.7). Catalysed by hydroperoxy icosatetraenoate dehydratase/isomerase: Aloxe3 (101709560).
* 12(S)-HPETE <=> Hepoxilin B3 (R07040, EC 5.4.4.7). Catalysed by hydroperoxy icosatetraenoate dehydratase/isomerase: Aloxe3.
* Arachidonate <=> 12(R)-HPETE. Arachidonate + Oxygen <=> 12(R)-HPETE (R07038, EC 1.13.11.-). Catalysed by arachidonate 12-lipoxygenase (R-type): Alox12b (101708945).
* Arachidonate <=> 14,15-EET. Arachidonate + Oxygen + NADPH + H+ <=> 14,15-EET + NADP+ + H2O (R07048, EC 1.14.14.1). Catalysed by cytochrome P450 family 2 subfamily B: 101700457, 101713256; cytochrome P450 family 2 subfamily C: 101708592, 101710990; cytochrome P450 family 2 subfamily J: 101719021, 101719368.
* 14,15-EET <=> 14,15-DHET. 14,15-EET + H2O <=> 14,15-DHET (R07108, EC 3.3.2.10). Catalysed by soluble epoxide hydrolase / lipid-phosphate phosphatase: Ephx2.
* Arachidonate <=> 11,12-EET. Arachidonate + Oxygen + NADPH + H+ <=> 11,12-EET + NADP+ + H2O (R07050, EC 1.14.14.1). Catalysed by cytochrome P450 family 2 subfamily B: 101700457, 101713256; cytochrome P450 family 2 subfamily C: 101708592, 101710990; cytochrome P450 family 2 subfamily J: 101719021, 101719368; long-chain fatty acid omega-monooxygenase: 101696405, 101699948, 101700306.
* 11,12-EET <=> 11,12-DHET. 11,12-EET + H2O <=> 11,12-DHET (R07109, EC 3.3.2.10). Catalysed by soluble epoxide hydrolase / lipid-phosphate phosphatase: Ephx2.
* Arachidonate <=> 8,9-EET. Arachidonate + Oxygen + NADPH + H+ <=> 8,9-EET + NADP+ + H2O (R07051, EC 1.14.14.1). Catalysed by cytochrome P450 family 2 subfamily B: 101700457, 101713256; cytochrome P450 family 2 subfamily C: 101708592, 101710990; cytochrome P450 family 2 subfamily J: 101719021, 101719368.
* 8,9-EET <=> 8,9-DHET. 8,9-EET + H2O <=> 8,9-DHET (R07110, EC 3.3.2.10). Catalysed by soluble epoxide hydrolase / lipid-phosphate phosphatase: Ephx2.
* Arachidonate <=> 5,6-EET. Arachidonate + Oxygen + NADPH + H+ <=> 5,6-EET + NADP+ + H2O (R07052, EC 1.14.14.1). Catalysed by cytochrome P450 family 2 subfamily B: 101700457, 101713256; cytochrome P450 family 2 subfamily C: 101708592, 101710990; cytochrome P450 family 2 subfamily J: 101719021, 101719368.
* 5,6-EET <=> 5,6-DHET. 5,6-EET + H2O <=> 5,6-DHET (R07111, EC 3.3.2.10). Catalysed by soluble epoxide hydrolase / lipid-phosphate phosphatase: Ephx2.
* Arachidonate <=> 8(S)-HPETE. Arachidonate + Oxygen <=> 8(S)-HPETE (R07053, EC 1.13.11.-). Catalysed by arachidonate 15-lipoxygenase (second type) / 8-lipoxygenase (S-type): 101698545.
* Prostaglandin H2 <=> Prostaglandin I2 (R02267, EC 5.3.99.4). Catalysed by prostacyclin synthase: Ptgis (101700601).
* Prostaglandin D2 <=> Prostaglandin H2. Prostaglandin H2 <=> Prostaglandin D2 (R02266, EC 5.3.99.2). Catalysed by prostaglandin-H2 D-isomerase: Ptgds (101699559); prostaglandin-H2 D-isomerase / glutathione transferase: Hpgds.
* Thromboxane A2 <=> Prostaglandin H2. Prostaglandin H2 <=> Thromboxane A2 (R02268, EC 5.3.99.5). Catalysed by thromboxane-A synthase: Tbxas1 (101697368).
* Nicotinamide-beta-riboside <=> Nicotinamide. Nicotinamide-beta-riboside + Orthophosphate <=> Nicotinamide + alpha-D-Ribose 1-phosphate (R02294, EC 2.4.2.1). Catalysed by purine-nucleoside phosphorylase: Pnp.
* Nicotinamide-beta-riboside <=> Nicotinamide D-ribonucleotide. Nicotinamide D-ribonucleotide + H2O <=> Nicotinamide-beta-riboside + Orthophosphate (R02323, EC 3.1.3.5). Catalysed by 5'-nucleotidase: Nt5c2, Nt5m, Nt5c, Nt5c1a, Nt5c1b, Nt5dc4; 5'-nucleotidase: Nt5e.
* Nicotinamide D-ribonucleotide <=> NAD+. NAD+ + H2O <=> AMP + Nicotinamide D-ribonucleotide (R00103, EC 3.6.1.22, 3.6.1.9). Catalysed by ectonucleotide pyrophosphatase/phosphodiesterase family member 1/3: Enpp3, Enpp1; NAD+ diphosphatase: Nudt13, Nudt12.
* Nicotinamide D-ribonucleotide <=> NAD+. ATP + Nicotinamide D-ribonucleotide <=> Diphosphate + NAD+ (R00137, EC 2.7.7.1, 2.7.7.18). Catalysed by nicotinamide mononucleotide adenylyltransferase: Nmnat1, Nmnat2, Nmnat3.
* Nicotinamide D-ribonucleotide <=> Nicotinamide. Nicotinamide D-ribonucleotide + Diphosphate <=> Nicotinamide + 5-Phospho-alpha-D-ribose 1-diphosphate (R01271, EC 2.4.2.12). Catalysed by nicotinamide phosphoribosyltransferase: Nampt (101708723).
* Nicotinamide-beta-riboside <=> Nicotinamide D-ribonucleotide. ATP + Nicotinamide-beta-riboside <=> ADP + Nicotinamide D-ribonucleotide (R02324, EC 2.7.1.22). Catalysed by nicotinamide/nicotinate riboside kinase: Nmrk2, Nmrk1.
* Bilirubin <=> Bilirubin beta-diglucuronide. 2 UDP-glucuronate + Bilirubin <=> 2 UDP + Bilirubin beta-diglucuronide (R02389, EC 2.4.1.17). Catalysed by glucuronosyltransferase: 101697239, 101698281, 101699331, 101700403, Ugt1a6, 101710483, 101711049, 101711920, 101712271, Ugt2a1, 101722538.
* Bilirubin <=> Biliverdin. Bilirubin + NAD+ <=> Biliverdin + NADH + H+ (R02391, EC 1.3.1.24). Catalysed by biliverdin reductase: Blvra (101722954); biliverdin reductase / flavin reductase: Blvrb (101697384).
* Bilirubin <=> Biliverdin. Bilirubin + NADP+ <=> Biliverdin + NADPH + H+ (R02393, EC 1.3.1.24). Catalysed by biliverdin reductase: Blvra; biliverdin reductase / flavin reductase: Blvrb.
* Cysteamine <=> Hypotaurine. Cysteamine + Oxygen <=> Hypotaurine (R02467, EC 1.13.11.19). Catalysed by cysteamine dioxygenase: Ado (101713027).
* Deoxycytidine <=> Deoxyuridine. Deoxycytidine + H2O <=> Deoxyuridine + Ammonia (R02485, EC 3.5.4.5). Catalysed by cytidine deaminase: Cda.
* Deoxyuridine <=> dUMP. ATP + Deoxyuridine <=> ADP + dUMP (R02099, EC 2.7.1.21). Catalysed by thymidine kinase: Tk1, Tk2.
* Deoxyuridine <=> dUMP. dUMP + H2O <=> Deoxyuridine + Orthophosphate (R02102, EC 3.1.3.5, 3.1.3.89). Catalysed by 5'-nucleotidase: Nt5c2, Nt5m, Nt5c, Nt5c1a, Nt5c1b, Nt5dc4; 5'-deoxynucleotidase: Hddc2; 5'-nucleotidase: Nt5e.
* Deoxyuridine <=> Uracil. Deoxyuridine + Orthophosphate <=> Uracil + 2-Deoxy-D-ribose 1-phosphate (R02484, EC 2.4.2.3, 2.4.2.4, 2.4.2.1). Catalysed by uridine phosphorylase: Upp1, Upp2; thymidine phosphorylase: Tymp; purine-nucleoside phosphorylase: Pnp.
* (R)-Lactaldehyde <=> Methylglyoxal. (R)-Lactaldehyde + NAD+ <=> Methylglyoxal + NADH + H+ (R02527, EC 1.1.1.79). Catalysed by glyoxylate/hydroxypyruvate reductase: Grhpr.
* (R)-S-Lactoylglutathione <=> Methylglyoxal. (R)-S-Lactoylglutathione <=> Glutathione + Methylglyoxal (R02530, EC 4.4.1.5). Catalysed by lactoylglutathione lyase: Glo1 (101699804).
* Prostaglandin F2alpha <=> Prostaglandin E2. Prostaglandin F2alpha + NADP+ <=> Prostaglandin E2 + NADPH + H+ (R02581, EC 1.1.1.184, 1.1.1.189). Catalysed by carbonyl reductase 1: 101707305, 101709698; carbonyl reductase 2: 101726221; carbonyl reductase 3: Cbr3 (101697950).
* Prostaglandin E2 <=> Prostaglandin H2. Prostaglandin H2 <=> Prostaglandin E2 (R02265, EC 5.3.99.3). Catalysed by microsomal prostaglandin-E synthase 2: Ptges2 (101712155); microsomal prostaglandin-E synthase 1: Ptges (101703245); cytosolic prostaglandin-E synthase: Ptges3 (101701326).
* N-Trimethyl-2-aminoethylphosphonate <=> CMP-N-trimethyl-2-aminoethylphosphonate. CTP + N-Trimethyl-2-aminoethylphosphonate <=> Diphosphate + CMP-N-trimethyl-2-aminoethylphosphonate (R02590, EC 2.7.7.15). Catalysed by choline-phosphate cytidylyltransferase: Pcyt1b, Pcyt1a.
* CMP-N-trimethyl-2-aminoethylphosphonate <=> Diacylglyceryl-N-trimethyl-2-aminoethylphosphonate. CMP-N-trimethyl-2-aminoethylphosphonate + 1,2-Diacyl-sn-glycerol <=> CMP + Diacylglyceryl-N-trimethyl-2-aminoethylphosphonate (R04922, EC 2.7.8.2). Catalysed by diacylglycerol cholinephosphotransferase: Chpt1; choline/ethanolamine phosphotransferase: Cept1.
* beta-D-Fructose 2,6-bisphosphate <=> beta-D-Fructose 6-phosphate. beta-D-Fructose 2,6-bisphosphate + H2O <=> beta-D-Fructose 6-phosphate + Orthophosphate (R02731, EC 3.1.3.46). Catalysed by 6-phosphofructo-2-kinase / fructose-2,6-biphosphatase 3: Pfkfb3 (101721976); fructose-2,6-bisphosphatase: Tigar (101722067).
* beta-D-Fructose 6-phosphate <=> alpha-D-Glucose 6-phosphate. alpha-D-Glucose 6-phosphate <=> beta-D-Fructose 6-phosphate (R02740, EC 5.3.1.9). Catalysed by glucose-6-phosphate isomerase: Gpi.
* 2-Deoxy-D-ribose 1-phosphate <=> 2-Deoxy-D-ribose 5-phosphate (R02749, EC 5.4.2.7). Catalysed by phosphoglucomutase / phosphopentomutase: Pgm2.
* 2-Deoxy-D-ribose 5-phosphate <=> D-Glyceraldehyde 3-phosphate. 2-Deoxy-D-ribose 5-phosphate <=> D-Glyceraldehyde 3-phosphate + Acetaldehyde (R01066, EC 4.1.2.4). Catalysed by deoxyribose-phosphate aldolase: Dera (101714484).
* 2-Deoxy-D-ribose 5-phosphate <=> Deoxyribose. 2-Deoxy-D-ribose 5-phosphate + ADP <=> Deoxyribose + ATP (R02750, EC 2.7.1.15). Catalysed by ribokinase: Rbks.
* 3-Oxoacyl-[acyl-carrier protein] <=> (3R)-3-Hydroxyacyl-[acyl-carrier protein]. (3R)-3-Hydroxyacyl-[acyl-carrier protein] + NADP+ <=> 3-Oxoacyl-[acyl-carrier protein] + NADPH + H+ (R02767, EC 1.1.1.-). Catalysed by carbonyl reductase 4 / 3-oxoacyl-[acyl-carrier protein] reductase beta subunit: Cbr4.
* P1,P4-Bis(5'-xanthosyl) tetraphosphate <=> XTP. P1,P4-Bis(5'-xanthosyl) tetraphosphate + H2O <=> XTP + Xanthosine 5'-phosphate (R02805, EC 3.6.1.17). Catalysed by bis(5'-nucleosidyl)-tetraphosphatase: Nudt2.
* XTP <=> Xanthosine 5'-phosphate. XTP + H2O <=> Xanthosine 5'-phosphate + Diphosphate (R02720, EC 3.6.1.66). Catalysed by XTP/dITP diphosphohydrolase: Itpa.
* 21-Deoxycortisol <=> Cortisol. 21-Deoxycortisol + [Reduced NADPH---hemoprotein reductase] + Oxygen <=> Cortisol + [Oxidized NADPH---hemoprotein reductase] + H2O (R02838, EC 1.14.14.16). Catalysed by steroid 21-monooxygenase: Cyp21a2.
* 5-Hydroxyindoleacetaldehyde <=> Serotonin. Serotonin + H2O + Oxygen <=> 5-Hydroxyindoleacetaldehyde + Ammonia + Hydrogen peroxide (R02908, EC 1.4.3.4). Catalysed by monoamine oxidase: Maob, Maoa.
* Pantetheine <=> Pantetheine 4'-phosphate. ATP + Pantetheine <=> ADP + Pantetheine 4'-phosphate (R02971, EC 2.7.1.33). Catalysed by type II pantothenate kinase: Pank2, Pank3, Pank1.
* Pantetheine <=> Pantothenate. Pantetheine + H2O <=> Pantothenate + Cysteamine (R02973, EC 3.5.1.92). Catalysed by pantetheine hydrolase: Vnn1 (101710059), Vnn3 (101724572).
* Leukotriene B4 <=> Leukotriene A4. Leukotriene A4 + H2O <=> Leukotriene B4 (R03057, EC 3.3.2.6). Catalysed by leukotriene-A4 hydrolase: Lta4h (101700383).
* Leukotriene A4 <=> 5(S)-HPETE. 5(S)-HPETE <=> Leukotriene A4 + H2O (R03058, EC 1.13.11.34). Catalysed by arachidonate 5-lipoxygenase: Alox5 (101700210).
* 5(S)-HPETE <=> Arachidonate. Arachidonate + Oxygen <=> 5(S)-HPETE (R01595, EC 1.13.11.34). Catalysed by arachidonate 5-lipoxygenase: Alox5.
* 5(S)-HPETE <=> 5(S)-HETE. 2 Glutathione + 5(S)-HPETE <=> Glutathione disulfide + 5(S)-HETE + H2O (R07034, EC 1.11.1.12). Catalysed by phospholipid-hydroperoxide glutathione peroxidase: Gpx4.
* Leukotriene C4 <=> Leukotriene A4. Leukotriene A4 + Glutathione <=> Leukotriene C4 (R03059, EC 4.4.1.20). Catalysed by leukotriene-C4 synthase: Ltc4s (101722474).
* 3-Mercaptolactate <=> Mercaptopyruvate. 3-Mercaptolactate + NAD+ <=> Mercaptopyruvate + NADH + H+ (R03104, EC 1.1.1.27). Catalysed by L-lactate dehydrogenase: Ldhb, Ldhal6b, Ldha, Ldhc, 101724420.
* N-Formyl-L-aspartate <=> L-Aspartate. N-Formyl-L-aspartate + H2O <=> Formate + L-Aspartate (R00526, EC 3.5.1.15). Catalysed by aspartoacylase: Aspa.
* 4-Trimethylammoniobutanal <=> 4-Trimethylammoniobutanoate. 4-Trimethylammoniobutanal + NAD+ + H2O <=> 4-Trimethylammoniobutanoate + NADH + H+ (R03283, EC 1.2.1.3, 1.2.1.47). Catalysed by aldehyde dehydrogenase (NAD+): Aldh16a1, Aldh1b1, Aldh2, Aldh3a2; aldehyde dehydrogenase family 9 member A1: Aldh9a1; aldehyde dehydrogenase family 7 member A1: Aldh7a1.
* 4-Trimethylammoniobutanoate <=> Carnitine. 4-Trimethylammoniobutanoate + 2-Oxoglutarate + Oxygen <=> Carnitine + Succinate + CO2 (R02397, EC 1.14.11.1). Catalysed by gamma-butyrobetaine dioxygenase: Bbox1 (101702765).
* D-myo-Inositol 1,3-bisphosphate <=> Inositol 1-phosphate. D-myo-Inositol 1,3-bisphosphate + H2O <=> Inositol 1-phosphate + Orthophosphate (R03330, EC 3.1.3.64). Catalysed by myotubularin: Mtm1.
* Protein lysine <=> Procollagen 5-hydroxy-L-lysine. Protein lysine + 2-Oxoglutarate + Oxygen <=> Procollagen 5-hydroxy-L-lysine + Succinate + CO2 (R03376, EC 1.14.11.4). Catalysed by procollagen-lysine,2-oxoglutarate 5-dioxygenase 1: Plod1 (101716463); procollagen-lysine,2-oxoglutarate 5-dioxygenase 2: Plod2 (101708679); lysyl hydroxylase/galactosyltransferase/glucosyltransferase: Plod3 (101701075).
* Procollagen 5-hydroxy-L-lysine <=> 5-(D-Galactosyloxy)-L-lysine-procollagen. UDP-alpha-D-galactose + Procollagen 5-hydroxy-L-lysine <=> UDP + 5-(D-Galactosyloxy)-L-lysine-procollagen (R03380, EC 2.4.1.50). Catalysed by collagen beta-1,O-galactosyltransferase: Colgalt1 (101711193), Colgalt2 (101713780); lysyl hydroxylase/galactosyltransferase/glucosyltransferase: Plod3.
* L-Hydroxylysine <=> 5-Phosphooxy-L-lysine. GTP + L-Hydroxylysine <=> GDP + 5-Phosphooxy-L-lysine (R03378, EC 2.7.1.81). Catalysed by hydroxylysine kinase: Hykk (101702212).
* 5-Phosphooxy-L-lysine <=> L-2-Aminoadipate 6-semialdehyde. 5-Phosphooxy-L-lysine + H2O <=> L-2-Aminoadipate 6-semialdehyde + Ammonia + Orthophosphate (R10270, EC 4.2.3.134). Catalysed by 5-phosphonooxy-L-lysine phospho-lyase: Phykpl (101713270).
* 1-(1-Alkenyl)-sn-glycero-3-phosphoethanolamine <=> sn-Glycero-3-phosphoethanolamine. 1-(1-Alkenyl)-sn-glycero-3-phosphoethanolamine + H2O <=> Aldehyde + sn-Glycero-3-phosphoethanolamine (R03415, EC 3.3.2.2). Catalysed by alkenylglycerophosphocholine hydrolase: Tmem86a (101717551), Tmem86b (101720540).
* N6,N6,N6-Trimethyl-L-lysine <=> (3S)-3-Hydroxy-N6,N6,N6-trimethyl-L-lysine. N6,N6,N6-Trimethyl-L-lysine + 2-Oxoglutarate + Oxygen <=> (3S)-3-Hydroxy-N6,N6,N6-trimethyl-L-lysine + Succinate + CO2 (R03451, EC 1.14.11.8). Catalysed by trimethyllysine dioxygenase: Tmlhe (101700950).
* 1D-myo-Inositol 3,4,5,6-tetrakisphosphate <=> 1D-myo-Inositol 1,3,4,5,6-pentakisphosphate. ATP + 1D-myo-Inositol 3,4,5,6-tetrakisphosphate <=> ADP + 1D-myo-Inositol 1,3,4,5,6-pentakisphosphate (R03479, EC 2.7.1.134). Catalysed by inositol-1,3,4-trisphosphate 5/6-kinase / inositol-tetrakisphosphate 1-kinase: Itpk1.
* Phylloquinone <=> Vitamin K1 epoxide. Phylloquinone + Oxidized dithiothreitol + H2O <=> Vitamin K1 epoxide + Dithiothreitol (R03511, EC 1.17.4.4). Catalysed by vitamin-K-epoxide reductase (warfarin-sensitive): Vkorc1l1 (101708956), 101712053, Vkorc1 (101712530).
* Vitamin K1 epoxide <=> Phylloquinol. Gla protein + Vitamin K1 epoxide + H2O <=> Gla protein precursor + Phylloquinol + CO2 + Oxygen (R05144, EC 4.1.1.90). Catalysed by vitamin K-dependent gamma-carboxylase: Ggcx (101703456).
* 2-Hydroxyglutarate <=> 2-Oxoglutarate. 2-Hydroxyglutarate + FAD <=> 2-Oxoglutarate + FADH2 (R03534, EC 1.1.99.2). Catalysed by 2-hydroxyglutarate dehydrogenase: L2hgdh (101702109).
* Carbamate <=> Carbamoyl phosphate. ATP + Carbamate <=> ADP + Carbamoyl phosphate (R01395, EC 6.3.5.5). Catalysed by carbamoyl-phosphate synthase / aspartate carbamoyltransferase / dihydroorotase: Cad.
* L-Selenocysteine <=> L-Alanine + Hydrogen selenide. L-Selenocysteine + Reduced acceptor <=> Hydrogen selenide + L-Alanine + Acceptor (R03599, EC 4.4.1.16). Catalysed by selenocysteine lyase: Scly (101721471).
* Hydrogen selenide <=> Selenophosphoric acid. ATP + Hydrogen selenide + H2O <=> AMP + Selenophosphoric acid + Orthophosphate (R03595, EC 2.7.9.3). Catalysed by selenide, water dikinase: Sephs1 (101707299), Sephs2 (101723283).
* Selenophosphoric acid <=> L-Selenocysteinyl-tRNA(Sec). O-Phosphoseryl-tRNA(Sec) + Selenophosphoric acid + H2O <=> L-Selenocysteinyl-tRNA(Sec) + 2 Orthophosphate (R08224, EC 2.9.1.2). Catalysed by O-phospho-L-seryl-tRNASec:L-selenocysteinyl-tRNA synthase: Sepsecs (101700995).
* Linoleate <=> Phosphatidylcholine. Phosphatidylcholine + H2O <=> 1-Acyl-sn-glycero-3-phosphocholine + Linoleate (R07064, EC 3.1.1.4). Catalysed by secretory phospholipase A2: Pla2g2c, Pla2g10, Pla2g1b, Pla2g12b, Pla2g12a, Pla2g3, LOC101710939, Pla2g5, LOC101711672, Pla2g2e, LOC101725805, Pla2g2f; phospholipase B1, membrane-associated: Plb1; cytosolic phospholipase A2: Jmjd7, Pla2g4a, Pla2g4e, Pla2g4f, Pla2g4c, Pla2g4d; calcium-independent phospholipase A2: Pla2g6; HRAS-like suppressor 3: Pla2g16, 101713128.
* Glutaminyl-tRNA <=> L-Glutamine. ATP + L-Glutamine + tRNA(Gln) <=> AMP + Diphosphate + Glutaminyl-tRNA (R03652, EC 6.1.1.18). Catalysed by glutaminyl-tRNA synthetase: Qars1 (101702219).
* L-Dopachrome <=> 5,6-Dihydroxyindole-2-carboxylate (R03673, EC 5.3.3.12). Catalysed by dopachrome tautomerase: Dct (101716269).
* 5,6-Dihydroxyindole-2-carboxylate <=> 5,6-Indolequinone-2-carboxylic acid. 2 5,6-Dihydroxyindole-2-carboxylate + Oxygen <=> 2 5,6-Indolequinone-2-carboxylic acid + 2 H2O (R08965, EC 1.14.18.-). Catalysed by tyrosinase-related protein 1: Tyrp1 (101704615).
* 5,6-Dihydroxyindole <=> Indole-5,6-quinone. 2 5,6-Dihydroxyindole + Oxygen <=> 2 Indole-5,6-quinone + 2 H2O (R04884, EC 1.14.18.1). Catalysed by tyrosinase: Tyr.
* 2-Dehydro-3-deoxy-L-fuconate <=> L-Fuconate. L-Fuconate <=> 2-Dehydro-3-deoxy-L-fuconate + H2O (R03688, EC 4.2.1.68). Catalysed by L-fuconate dehydratase: Enosf1 (101721621).
* Aminoacetone <=> Methylglyoxal. Aminoacetone + H2O + Oxygen <=> Methylglyoxal + Ammonia + Hydrogen peroxide (R02529, EC 1.4.3.21, 1.4.3.4). Catalysed by monoamine oxidase: Maob, Maoa; primary-amine oxidase: Aoc3, 101721663.
* Linoleoyl-CoA <=> gamma-Linolenoyl-CoA. Linoleoyl-CoA + 2 Ferrocytochrome b5 + Oxygen + 2 H+ <=> gamma-Linolenoyl-CoA + 2 Ferricytochrome b5 + 2 H2O (R03814, EC 1.14.19.3). Catalysed by acyl-CoA 6-desaturase (Delta-6 desaturase): Fads2 (101726663).
* Phylloquinone <=> Phylloquinol. Phylloquinone + NADH + H+ <=> Phylloquinol + NAD+ (R03816, EC 1.6.5.2). Catalysed by NAD(P)H dehydrogenase (quinone): Nqo1.
* Tryparedoxin <=> Tryparedoxin disulfide. 2'-Deoxyribonucleoside diphosphate + Tryparedoxin disulfide + H2O <=> Ribonucleoside diphosphate + Tryparedoxin (R08363, EC 1.17.4.1). Catalysed by ribonucleoside-diphosphate reductase subunit M1: Rrm1; ribonucleoside-diphosphate reductase subunit M2: Rrm2, Rrm2b.

Name of this pathway: Metabolic pathways - Heterocephalus glaber (naked mole-rat)
KEGG pathway hgl01100
